Pentose phosphate pathway in Serratia symbiotica str. 'Cinara cedri'
Subsystem of Path2Models BMID000000141640, a genome-scale metabolic model of Serratia symbiotica str. 'Cinara cedri'. It holds 17 reactions and 13 genes.
The model assigns no subsystems; reactions are grouped by the KEGG pathway of their KEGG reaction, so a group may be only a fragment of its pathway. Arrows are two-way because the pipeline did not curate directions.

1. D-fructose-1,6-bisphosphate D-glyceraldehyde-3-phosphate-lyase (glycerone-phosphate-forming) (MNXR2184_i), EC 4.1.2.13
   D-fructofuranose 1,6-bisphosphate(4-) ⇌ D-glyceraldehyde 3-phosphate + glycerone phosphate  (intracellular)
   Genes: SCc_186
   KEGG R01068, R01070

2. Sedoheptulose-7-phosphate:D-glyceraldehyde-3-phosphate glycolaldehyde transferase (MNXR56324_i), EC 2.2.1.1
   sedoheptulose 7-phosphate(2-) + D-glyceraldehyde 3-phosphate ⇌ D-xylulose 5-phosphate(2-) + D-ribose 5-phosphate  (intracellular)
   Genes: SCc_184
   KEGG R01641

3. ATP:D-ribose-5-phosphate diphosphotransferase (MNXR55861_i), EC 2.7.6.1
   H(+) + AMP + 5-phosphoribosyl diphosphate ⇌ ATP + D-ribose 5-phosphate  (intracellular)
   Genes: SCc_419
   KEGG R01049

4. D-Ribose 1,5-phosphomutase (MNXR55844_i), EC 5.4.2.2, 5.4.2.7
   alpha-D-ribose 1-phosphate(2-) ⇌ D-ribose 5-phosphate  (intracellular)
   Genes: SCc_283 or SCc_253
   KEGG R01057

5. D-ribose-5-phosphate aldose-ketose-isomerase (MNXR55894_i), EC 5.3.1.20, 5.3.1.6
   D-ribulose 5-phosphate(2-) ⇌ D-ribose 5-phosphate  (intracellular)
   Genes: SCc_187
   KEGG R01056

6. D-Ribulose-5-phosphate 3-epimerase (MNXR4653_i), EC 5.1.3.1
   D-xylulose 5-phosphate(2-) ⇌ D-ribulose 5-phosphate(2-)  (intracellular)
   Genes: SCc_636
   KEGG R01529

7. 6-phospho-D-gluconate:NADP+ 2-oxidoreductase (decarboxylating) (MNXR2793_i), EC 1.1.1.-, 1.1.1.44
   CO(2) + D-ribulose 5-phosphate(2-) + NADPH ⇌ 6-phosphonatooxy-D-gluconate + NADP(+)  (intracellular)
   Genes: SCc_529
   KEGG R01528

8. 6-Phospho-D-glucono-1,5-lactone lactonohydrolase (MNXR4190_i), EC 3.1.1.31
   H2O + 6-O-phosphono-D-glucono-1,5-lactone ⇌ H(+) + 6-phosphonatooxy-D-gluconate  (intracellular)
   Genes: SCc_297
   KEGG R02035

9. D-glucose-6-phosphate:NADP+ 1-oxidoreductase (MNXR2456_i), EC 1.1.1.49
   H(+) + 6-O-phosphono-D-glucono-1,5-lactone + NADPH ⇌ NADP(+) + beta-D-glucose 6-phosphate(2-)  (intracellular)
   Genes: SCc_354
   KEGG R00835, R02736

10. alpha-D-Glucose 6-phosphate ketol-isomerase (MNXR6501_i), EC 5.1.3.15, 5.3.1.9
   alpha-D-glucose 6-phosphate(2-) ⇌ beta-D-glucose 6-phosphate(2-)  (intracellular)
   Genes: SCc_014
   KEGG R02739

11. D-Fructose 6-phosphate:D-glyceraldehyde-3-phosphate glycolaldehyde transferase (MNXR35646_i), EC 2.2.1.1
   D-xylulose 5-phosphate(2-) + D-erythrose 4-phosphate(2-) ⇌ D-glyceraldehyde 3-phosphate + beta-D-fructofuranose 6-phosphate(2-)  (intracellular)
   Genes: SCc_184
   KEGG R01067, R01830

12. sedoheptulose-7-phosphate:D-glyceraldehyde-3-phosphate glyceronetransferase (MNXR35645_i), EC 2.2.1.2
   D-erythrose 4-phosphate(2-) + beta-D-fructofuranose 6-phosphate(2-) ⇌ sedoheptulose 7-phosphate(2-) + D-glyceraldehyde 3-phosphate  (intracellular)
   Genes: SCc_108
   KEGG R01827, R08575

13. ATP:D-fructose-6-phosphate 1-phosphotransferase (MNXR39694_i), EC 2.7.1.11
   H(+) + D-fructofuranose 1,6-bisphosphate(4-) + ADP ⇌ ATP + beta-D-fructofuranose 6-phosphate(2-)  (intracellular)
   Genes: SCc_678
   KEGG R00756, R04779

14. alpha-D-Glucose 6-phosphate ketol-isomerase (MNXR35757_i), EC 5.3.1.9
   beta-D-fructofuranose 6-phosphate(2-) ⇌ alpha-D-glucose 6-phosphate(2-)  (intracellular)
   Genes: SCc_014
   KEGG R02740

15. D-Fructose-1,6-bisphosphate 1-phosphohydrolase (MNXR39683_i), EC 3.1.3.11
   H2O + D-fructofuranose 1,6-bisphosphate(4-) ⇌ beta-D-fructofuranose 6-phosphate(2-) + phosphate  (intracellular)
   Genes: SCc_678
   KEGG R00762, R04780

16. ADP:D-fructose-6-phosphate 1-phosphotransferase (MNXR39702_i), EC 2.7.1.146
   H(+) + AMP + D-fructofuranose 1,6-bisphosphate(4-) ⇌ ADP + beta-D-fructofuranose 6-phosphate(2-)  (intracellular)
   Genes: SCc_678
   KEGG R05805, R09084

17. 2-deoxy-D-ribose 1-phosphate 1,5-phosphomutase (MNXR4396_i), EC 5.4.2.7
   2-deoxy-alpha-D-ribose 1-phosphate(2-) ⇌ 2-deoxy-D-ribofuranose 5-phosphate(2-)  (intracellular)
   Genes: SCc_283
   KEGG R02749

Genes: SCc_186, SCc_678, SCc_014, SCc_283, SCc_419, SCc_253, SCc_184, SCc_187, SCc_636, SCc_529, SCc_297, SCc_354, SCc_108